A KEGG organism pathway
Organism: Wolbachia endosymbiont of Drosophila santomea (Prokaryotes > Bacteria > Alphaproteobacteria > Wolbachia)
Genes are placed on KEGG's reference pathway by orthology. The organism may not use every step.
Only part of this genome's gene assignments is listed here.

## Reaction sequence 1 (genes listed for only part of it)
Step 1: D-Fructose 6-phosphate => D-Glucosamine 6-phosphate. L-Glutamine + D-Fructose 6-phosphate <=> L-Glutamate + D-Glucosamine 6-phosphate (R00768, EC 2.6.1.16). Catalysed by glutamine---fructose-6-phosphate transaminase (isomerizing): glmS (wSan_10910).
Step 2: D-Glucosamine 6-phosphate => alpha-D-Glucosamine 1-phosphate. Reaction R02060.
Step 3: alpha-D-Glucosamine 1-phosphate => N-Acetyl-alpha-D-glucosamine 1-phosphate. Acetyl-CoA + alpha-D-Glucosamine 1-phosphate <=> CoA + N-Acetyl-alpha-D-glucosamine 1-phosphate (R05332, EC 2.3.1.157). Catalysed by bifunctional UDP-N-acetylglucosamine pyrophosphorylase / glucosamine-1-phosphate N-acetyltransferase: glmU (wSan_01120).
Step 4: N-Acetyl-alpha-D-glucosamine 1-phosphate => UDP-N-acetyl-alpha-D-glucosamine. UTP + N-Acetyl-alpha-D-glucosamine 1-phosphate <=> Diphosphate + UDP-N-acetyl-alpha-D-glucosamine (R00416, EC 2.7.7.23). Catalysed by bifunctional UDP-N-acetylglucosamine pyrophosphorylase / glucosamine-1-phosphate N-acetyltransferase: glmU.
Step 5: UDP-N-acetyl-alpha-D-glucosamine => UDP-N-acetyl-3-(1-carboxyvinyl)-D-glucosamine. Phosphoenolpyruvate + UDP-N-acetyl-alpha-D-glucosamine <=> UDP-N-acetyl-3-(1-carboxyvinyl)-D-glucosamine + Orthophosphate (R00660, EC 2.5.1.7). Catalysed by UDP-N-acetylglucosamine 1-carboxyvinyltransferase: murA (wSan_08570).
Step 6: UDP-N-acetyl-3-(1-carboxyvinyl)-D-glucosamine => UDP-N-acetylmuramate. UDP-N-acetylmuramate + NAD+ <=> UDP-N-acetyl-3-(1-carboxyvinyl)-D-glucosamine + NADH + H+ (R03191, EC 1.3.1.98). Catalysed by UDP-N-acetylmuramate dehydrogenase: murB (wSan_11080). Alternatively: UDP-N-acetylmuramate + NADP+ <=> UDP-N-acetyl-3-(1-carboxyvinyl)-D-glucosamine + NADPH + H+ (R03192, EC 1.3.1.98). Catalysed by UDP-N-acetylmuramate dehydrogenase: murB.

## Further reactions
D-Mannose 6-phosphate <=> D-Mannose 1-phosphate (R01818, EC 5.4.2.8). Catalysed by phosphomannomutase: wSan_04430.
UDP-glucose => UDP-glucuronate. UDP-glucose + H2O + 2 NAD+ <=> UDP-glucuronate + 2 NADH + 2 H+ (R00286, EC 1.1.1.22). Catalysed by UDPglucose 6-dehydrogenase: udg (wSan_10090).

This pathway is Biosynthesis of nucleotide sugars - Wolbachia endosymbiont of Drosophila santomea.
KEGG pathway wer01250
Class: Pathway map
